Alternate Carbon and Nitrogen source, Amines and Polyamines Metabolism in an organism or community that the file does not name
Subsystem of SRR9222419.asm1 (Gibbons-Lab/2021_microbiome_course_data), a genome-scale metabolic model of an organism or community that the file does not name. It holds 13 reactions and 7 genes.
The model file names no subsystems; reactions are grouped by the subsystem or pathway that their identifiers have in BiGG, VMH, KEGG or MetaCyc, so a group may be only a fragment of its pathway.

reaction | equation | compartment | EC | gene rule | PMID
BETALDHy: Betaine-aldehyde dehydrogenase | Betaine aldehyde + H2O + NADP+ => Glycine betaine + 2 H+ + NADPH | cytosol | 1.2.1.8 | k141_372_30 | -
GBDM: Glycine betaine demethylase | Glycine betaine + H2O + O2 => N,N-Dimethylglycine + Formaldehyde + Hydrogen peroxide | cytosol | - | - | -
DMGDH2: Dimethylglycine dehydrogenase | N,N-Dimethylglycine + H2O + NAD+ <=> Formaldehyde + H+ + NADH + Sarcosine | cytosol | - | - | -
CHOLSH: CHOLINE-SULFATASE-RXN | Choline sulfate + H2O => Choline + H+ + Sulfate | cytosol | 3.1.6.6 | k141_382_6 | -
CREAT: Creatinase | Creatine cytosol + H2O => Sarcosine + Urea | cytosol | - | k141_196_84 | -
CRNDH: Carnitine 3 dehydrogenase | L-Carnitine + NAD+ => 3 dehydrocarnitine + H+ + NADH | cytosol | - | - | -
OCOAT4: 3 oxoacid CoA transferase  Succinyl CoA dehydrocarnitine | 3 dehydrocarnitine + Succinyl-CoA => 3 dehydrocarnitine coenzyme A + Succinate | cytosol | - | - | -
GLYBACT1r: Glycine betaine CoA C acetyltransferase | CoA + 3 dehydrocarnitine coenzyme A <=> Acetyl-CoA + Glycine betaine coenzyme A | cytosol | - | - | -
GLYBCOAT: Glycine betaine CoA thioesterase | Glycine betaine coenzyme A + H2O => CoA + Glycine betaine + H+ | cytosol | - | - | -
GG15DAPAH: Gamma glutamyl delta amino valeric acid hydrolase | Gamma glutamyl gamma delta Aminovalerate acid + H2O => 5-Aminopentanoate + L-Glutamate | cytosol | - | k141_289_35 or k141_412_7 | -
GG15DAPS: Gamma glutamyl cadaverine synthase | 1,5-Diaminopentane + ATP + L-Glutamate => ADP + Gamma glutamyl cadaverine synthase + H+ + Phosphate | cytosol | - | k141_386_51 | -
GG15DAPO: Gamma glutamyl cadaverine oxidase | Gamma glutamyl cadaverine synthase + H2O + O2 => Gamma glutamyl delta Aminopentanal + Hydrogen peroxide + Ammonium | cytosol | - | k141_31_74 | -
GG15DAPDxr: Gamma glutamyl delta aminovalerate dehydrogenase | Gamma glutamyl delta Aminopentanal + H2O + NAD+ <=> Gamma glutamyl gamma delta Aminovalerate acid + 2 H+ + NADH | cytosol | - | - | -

Genes: k141_372_30, k141_382_6, k141_196_84, k141_289_35, k141_412_7, k141_31_74, k141_386_51